One subsystem of Lactobacillus panis DSM 6035 (Tjmoutinho/Lactobacillus), a genome-scale metabolic model of Limosilactobacillus panis DSM 6035: 5 reactions and 2 genes.
The model file names no subsystems; reactions are grouped by the subsystem or pathway that their identifiers have in BiGG, VMH, KEGG or MetaCyc, so a group may be only a fragment of its pathway.

reaction | equation | compartment | EC | gene rule | PMID
(2S,3S)-3-hydroxy-2-methylbutanoyl-CoA:NAD+ oxidoreductase | NAD + 2-methyl-3-hydroxy-butyryl-CoA ⇌ NADH + H+ + 2-Methylacetoacetyl-CoA | cytosol | 1.1.1.178, 1.1.1.35 | 1423782_._4_._peg_._612 or 1423782_._4_._peg_._612 | -
acetyl-CoA:propanoyl-CoA 2-C-acetyltransferase | Acetyl-CoA + Propionyl-CoA ⇌ CoA + 2-Methylacetoacetyl-CoA | cytosol | 2.3.1.16, 2.3.1.9 | 1423782_._4_._peg_._1871 | -
(2S,3S)-3-Hydroxy-2-methylbutanoyl-CoA hydro-liase | 2-methyl-3-hydroxy-butyryl-CoA → H2O + Tiglyl-CoA | cytosol | 4.2.1.17 | - | -
(S)-3-Hydroxy-3-methylglutaryl-CoA hydro-lyase (trans-3-methylglutaconyl-CoA-forming) | HMG-CoA → H2O + 3-Methylglutaconyl-CoA | cytosol | 4.2.1.18 | - | -
3-Methylcrotonoyl-CoA:carbon-dioxide ligase (ADP-forming) | ADP + Phosphate + H+ + 3-Methylglutaconyl-CoA → ATP + H2CO3 + Dimethylacryloyl-CoA | cytosol | 6.4.1.4 | - | -

Subsystem: Valine, leucine and isoleucine degradation